A KEGG organism pathway
Organism: Cronobacter malonaticus LMG 23826 (Prokaryotes > Bacteria > Enterobacteria > Cronobacter) (part 2 of 2)
Projected from a reference pathway through KEGG orthologs, so not all of it need apply to this organism.

## Reaction sequence 9
11) Dihydropteroate => Dihydrofolate. ATP + Dihydropteroate + L-Glutamate <=> ADP + Orthophosphate + Dihydrofolate (R02237, EC 6.3.2.12, 6.3.2.17). Catalysed by dihydrofolate synthase / folylpolyglutamate synthase: AFK66_005910.
12) Dihydrofolate <=> Tetrahydrofolate. Tetrahydrofolate + NAD+ <=> Dihydrofolate + NADH + H+ (R00936, EC 1.5.1.3). Catalysed by dihydrofolate reductase: folA (AFK66_016330). Alternatively: Tetrahydrofolate + NADP+ <=> Dihydrofolate + NADPH + H+ (R00939, EC 1.5.1.3). Catalysed by dihydrofolate reductase: folA.

## Reaction sequence 10
1) D-Erythrose 4-phosphate <=> 4-Phospho-D-erythronate. D-Erythrose 4-phosphate + NAD+ + H2O <=> 4-Phospho-D-erythronate + NADH + H+ (R01825, EC 1.2.1.72). Catalysed by D-erythrose 4-phosphate dehydrogenase: gapA (AFK66_003245).
2) 4-Phospho-D-erythronate <=> 2-Oxo-3-hydroxy-4-phosphobutanoate. 4-Phospho-D-erythronate + NAD+ <=> 2-Oxo-3-hydroxy-4-phosphobutanoate + NADH + H+ (R04210, EC 1.1.1.290). Catalysed by erythronate-4-phosphate dehydrogenase: AFK66_005885.
3) 2-Oxo-3-hydroxy-4-phosphobutanoate <=> O-Phospho-4-hydroxy-L-threonine. O-Phospho-4-hydroxy-L-threonine + 2-Oxoglutarate <=> 2-Oxo-3-hydroxy-4-phosphobutanoate + L-Glutamate (R05085, EC 2.6.1.52). Catalysed by phosphoserine aminotransferase: AFK66_012710.
4) O-Phospho-4-hydroxy-L-threonine => 2-Amino-3-oxo-4-phosphonooxybutyrate. O-Phospho-4-hydroxy-L-threonine + NAD+ <=> 2-Amino-3-oxo-4-phosphonooxybutyrate + NADH + H+ (R05681, EC 1.1.1.262). Catalysed by 4-hydroxythreonine-4-phosphate dehydrogenase: pdxA (AFK66_016310).
5) 2-Amino-3-oxo-4-phosphonooxybutyrate => 3-Amino-2-oxopropyl phosphate. 2-Amino-3-oxo-4-phosphonooxybutyrate <=> 3-Amino-2-oxopropyl phosphate + CO2 (R07406, EC 1.1.1.262). Catalysed by 4-hydroxythreonine-4-phosphate dehydrogenase: pdxA.
6) 3-Amino-2-oxopropyl phosphate => Pyridoxine phosphate. 3-Amino-2-oxopropyl phosphate + 1-Deoxy-D-xylulose 5-phosphate <=> Pyridoxine phosphate + Orthophosphate + 2 H2O (R05838, EC 2.6.99.2). Catalysed by pyridoxine 5-phosphate synthase: AFK66_004445.
7) Pyridoxine phosphate => Pyridoxal phosphate. Pyridoxine phosphate + Oxygen <=> Hydrogen peroxide + Pyridoxal phosphate (R00278, EC 1.4.3.5). Catalysed by pyridoxamine 5'-phosphate oxidase: AFK66_010480.

## Reaction sequence 11
1) L-Glutamine => Carbamoyl phosphate. 2 ATP + L-Glutamine + HCO3- + H2O <=> 2 ADP + Orthophosphate + L-Glutamate + Carbamoyl phosphate (R00575, EC 6.3.5.5). Catalysed by carbamoyl-phosphate synthase large subunit: carB (AFK66_016360); carbamoyl-phosphate synthase small subunit: AFK66_016365.
2) Carbamoyl phosphate => N-Carbamoyl-L-aspartate. Carbamoyl phosphate + L-Aspartate <=> Orthophosphate + N-Carbamoyl-L-aspartate (R01397, EC 2.1.3.2). Catalysed by aspartate carbamoyltransferase catalytic subunit: AFK66_017215; aspartate carbamoyltransferase regulatory subunit: AFK66_017220.
3) N-Carbamoyl-L-aspartate => (S)-Dihydroorotate. (S)-Dihydroorotate + H2O <=> N-Carbamoyl-L-aspartate (R01993, EC 3.5.2.3). Catalysed by dihydroorotase: AFK66_002810, AFK66_012170.
4) (S)-Dihydroorotate => Orotate. (S)-Dihydroorotate + Quinone <=> Orotate + Hydroquinone (R01868, EC 1.3.5.2). Catalysed by dihydroorotate dehydrogenase: AFK66_012550.
5) Orotate + 5-Phospho-alpha-D-ribose 1-diphosphate => Orotidine 5'-phosphate. Orotidine 5'-phosphate + Diphosphate <=> Orotate + 5-Phospho-alpha-D-ribose 1-diphosphate (R01870, EC 2.4.2.10). Catalysed by orotate phosphoribosyltransferase: pyrE (AFK66_000340).
6) Orotidine 5'-phosphate => UMP. Orotidine 5'-phosphate <=> UMP + CO2 (R00965, EC 4.1.1.23). Catalysed by orotidine-5'-phosphate decarboxylase: AFK66_008545.

## Reaction sequence 12
1) UMP <=> UDP. ATP + UMP <=> ADP + UDP (R00158, EC 2.7.4.22). Catalysed by uridylate kinase: AFK66_015720.
2) UDP <=> UTP. ATP + UDP <=> ADP + UTP (R00156, EC 2.7.4.6). Catalysed by nucleoside-diphosphate kinase: AFK66_004650.
3) UTP => CTP. ATP + UTP + Ammonia <=> ADP + Orthophosphate + CTP (R00571, EC 6.3.4.2). Catalysed by CTP synthase: pyrG (AFK66_003750). Alternatively: ATP + UTP + L-Glutamine + H2O <=> ADP + Orthophosphate + CTP + L-Glutamate (R00573, EC 6.3.4.2). Catalysed by CTP synthase: pyrG.
4) CTP <=> CDP. ATP + CDP <=> ADP + CTP (R00570, EC 2.7.4.6). Catalysed by nucleoside-diphosphate kinase: AFK66_004650.

## Reaction sequence 13
1) L-Aspartate => Iminoaspartate. L-Aspartate + Oxygen <=> Iminoaspartate + Hydrogen peroxide (R00481, EC 1.4.3.16). Catalysed by L-aspartate oxidase: AFK66_004395.
2) Iminoaspartate => Quinolinate. Quinolinate + 2 H2O + Orthophosphate <=> Iminoaspartate + Glycerone phosphate (R04292, EC 2.5.1.72). Catalysed by quinolinate synthase: AFK66_013455.
3) Quinolinate => Nicotinate D-ribonucleotide. Nicotinate D-ribonucleotide + Diphosphate + CO2 <=> Quinolinate + 5-Phospho-alpha-D-ribose 1-diphosphate (R03348, EC 2.4.2.19). Catalysed by nicotinate-nucleotide pyrophosphorylase (carboxylating): AFK66_015995.
4) Nicotinate D-ribonucleotide => Deamino-NAD+. ATP + Nicotinate D-ribonucleotide <=> Diphosphate + Deamino-NAD+ (R03005, EC 2.7.7.18). Catalysed by nicotinate-nucleotide adenylyltransferase: AFK66_013885.
5) Deamino-NAD+ => NAD+. ATP + Deamino-NAD+ + Ammonia <=> AMP + Diphosphate + NAD+ (R00189, EC 6.3.1.5). Catalysed by NAD+ synthase: nadE (AFK66_011230).

## Reaction sequence 14
1) L-Valine <=> 3-Methyl-2-oxobutanoic acid. L-Valine + 2-Oxoglutarate <=> 3-Methyl-2-oxobutanoic acid + L-Glutamate (R01214, EC 2.6.1.42). Catalysed by branched-chain amino acid aminotransferase: AFK66_018905.
2) 3-Methyl-2-oxobutanoic acid => 2-Dehydropantoate. 5,10-Methylenetetrahydrofolate + 3-Methyl-2-oxobutanoic acid + H2O <=> Tetrahydrofolate + 2-Dehydropantoate (R01226, EC 2.1.2.11). Catalysed by 3-methyl-2-oxobutanoate hydroxymethyltransferase: panB (AFK66_015855).
3) 2-Dehydropantoate => (R)-Pantoate. (R)-Pantoate + NADP+ <=> 2-Dehydropantoate + NADPH + H+ (R02472, EC 1.1.1.169). Catalysed by 2-dehydropantoate 2-reductase: AFK66_014735.
4) New starting compound: L-Aspartate => beta-Alanine. L-Aspartate <=> beta-Alanine + CO2 (R00489, EC 4.1.1.11). Catalysed by aspartate 1-decarboxylase: AFK66_015865.
5) (R)-Pantoate + beta-Alanine => Pantothenate. ATP + (R)-Pantoate + beta-Alanine <=> AMP + Diphosphate + Pantothenate (R02473, EC 6.3.2.1). Catalysed by pantoate--beta-alanine ligase: panC (AFK66_015860).

## Reaction sequence 15
1) Pantothenate => D-4'-Phosphopantothenate. ATP + Pantothenate <=> ADP + D-4'-Phosphopantothenate (R03018, EC 2.7.1.33). Catalysed by type I pantothenate kinase: AFK66_018500.
2) D-4'-Phosphopantothenate => (R)-4'-Phosphopantothenoyl-L-cysteine. CTP + D-4'-Phosphopantothenate + L-Cysteine <=> CMP + Diphosphate + (R)-4'-Phosphopantothenoyl-L-cysteine (R04231, EC 6.3.2.5). Catalysed by phosphopantothenoylcysteine decarboxylase / phosphopantothenate---cysteine ligase: AFK66_000355.
3) (R)-4'-Phosphopantothenoyl-L-cysteine => Pantetheine 4'-phosphate. (R)-4'-Phosphopantothenoyl-L-cysteine <=> Pantetheine 4'-phosphate + CO2 (R03269, EC 4.1.1.36). Catalysed by phosphopantothenoylcysteine decarboxylase / phosphopantothenate---cysteine ligase: AFK66_000355.
4) Pantetheine 4'-phosphate => Dephospho-CoA. ATP + Pantetheine 4'-phosphate <=> Diphosphate + Dephospho-CoA (R03035, EC 2.7.7.3). Catalysed by pantetheine-phosphate adenylyltransferase: coaD (AFK66_000380).
5) Dephospho-CoA => CoA. ATP + Dephospho-CoA <=> ADP + CoA (R00130, EC 2.7.1.24). Catalysed by dephospho-CoA kinase: coaE (AFK66_016070).

## Reaction sequence 16
1) Pimeloyl-[acyl-carrier protein] => 8-Amino-7-oxononanoate. Pimeloyl-[acyl-carrier protein] + L-Alanine <=> 8-Amino-7-oxononanoate + Acyl-carrier protein + CO2 (R10124, EC 2.3.1.47). Catalysed by 8-amino-7-oxononanoate synthase: AFK66_013345.
2) New starting compound: Pimeloyl-CoA => 8-Amino-7-oxononanoate. Pimeloyl-CoA + L-Alanine <=> 8-Amino-7-oxononanoate + CoA + CO2 (R03210, EC 2.3.1.47). Catalysed by 8-amino-7-oxononanoate synthase: AFK66_013345.
3) 8-Amino-7-oxononanoate => 7,8-Diaminononanoate. S-Adenosyl-L-methionine + 8-Amino-7-oxononanoate <=> S-Adenosyl-4-methylthio-2-oxobutanoate + 7,8-Diaminononanoate (R03231, EC 2.6.1.62). Catalysed by adenosylmethionine---8-amino-7-oxononanoate aminotransferase: AFK66_013355.
4) 7,8-Diaminononanoate => Dethiobiotin. ATP + 7,8-Diaminononanoate + CO2 <=> ADP + Orthophosphate + Dethiobiotin (R03182, EC 6.3.3.3). Catalysed by dethiobiotin synthetase: bioD (AFK66_013335).
5) Dethiobiotin => Biotin. Dethiobiotin + Sulfur donor + 2 S-Adenosyl-L-methionine + 2 e- + 2 H+ <=> Biotin + 2 L-Methionine + 2 5'-Deoxyadenosine (R01078, EC 2.8.1.6). Catalysed by biotin synthase: AFK66_013350.

## Reaction sequence 17
1) GTP => (8S)-3',8-Cyclo-7,8-dihydroguanosine 5'-triphosphate. GTP + S-Adenosyl-L-methionine + Reduced acceptor <=> (8S)-3',8-Cyclo-7,8-dihydroguanosine 5'-triphosphate + 5'-Deoxyadenosine + L-Methionine + Acceptor (R09394, EC 4.1.99.22). Catalysed by GTP 3',8-cyclase: moaA (AFK66_013310).
2) (8S)-3',8-Cyclo-7,8-dihydroguanosine 5'-triphosphate => Precursor Z. (8S)-3',8-Cyclo-7,8-dihydroguanosine 5'-triphosphate + H2O <=> Precursor Z + Diphosphate (R11372, EC 4.6.1.17). Catalysed by cyclic pyranopterin monophosphate synthase: moaC (AFK66_013300).
3) Precursor Z => Molybdopterin. Precursor Z + 2 Thiocarboxy-[sulfur-carrier protein] <=> Molybdopterin + 2 Sulfur-carrier protein (R09395, EC 2.8.1.12). Catalysed by molybdopterin synthase catalytic subunit: moaE (AFK66_013290).
4) Molybdopterin => Adenylated molybdopterin. ATP + Molybdopterin <=> Diphosphate + Adenylated molybdopterin (R09726, EC 2.7.7.75). Catalysed by molybdopterin adenylyltransferase: AFK66_013305; molybdopterin adenylyltransferase: mogA (AFK66_016505).
5) Adenylated molybdopterin => Molybdoenzyme molybdenum cofactor. Adenylated molybdopterin + Molybdate <=> Molybdoenzyme molybdenum cofactor + AMP + H2O (R09735, EC 2.10.1.1). Catalysed by molybdopterin molybdotransferase: AFK66_013050.

## Reaction sequence 18
1) IMP => N6-(1,2-Dicarboxyethyl)-AMP. GTP + IMP + L-Aspartate <=> GDP + Orthophosphate + N6-(1,2-Dicarboxyethyl)-AMP (R01135, EC 6.3.4.4). Catalysed by adenylosuccinate synthase: AFK66_002490.
2) N6-(1,2-Dicarboxyethyl)-AMP => AMP. N6-(1,2-Dicarboxyethyl)-AMP <=> Fumarate + AMP (R01083, EC 4.3.2.2). Catalysed by adenylosuccinate lyase: AFK66_011825.
3) AMP => ADP. ATP + AMP <=> 2 ADP (R00127, EC 2.7.4.3). Catalysed by adenylate kinase: adk (AFK66_014380).
4) ADP => ATP. ATP + NDP <=> ADP + Nucleoside triphosphate (R00331, EC 2.7.4.6). Catalysed by nucleoside-diphosphate kinase: AFK66_004650.

## Reaction sequence 19
1) Octanoyl-[acp] => [Lipoyl-carrier protein E2]-N6-octanoyl-L-lysine. Octanoyl-[acp] + Lipoyl-carrier protein E2 <=> [Lipoyl-carrier protein E2]-N6-octanoyl-L-lysine + Acyl-carrier protein (R12427, EC 2.3.1.181). Catalysed by lipoyl(octanoyl) transferase: AFK66_013925.
2) [Lipoyl-carrier protein E2]-N6-octanoyl-L-lysine => Enzyme N6-(dihydrolipoyl)lysine. [Lipoyl-carrier protein E2]-N6-octanoyl-L-lysine + [Fe-S] cluster scaffold protein carrying a [4Fe-4S]2+ cluster + 2 S-Adenosyl-L-methionine + 2 Reduced [2Fe-2S] ferredoxin + 8 H+ <=> Enzyme N6-(dihydrolipoyl)lysine + [Fe-S] cluster scaffold protein + 2 Hydrogen sulfide + 4 Fe2+ + 2 L-Methionine + 2 5'-Deoxyadenosine + 2 Oxidized [2Fe-2S] ferredoxin (R12423, EC 2.8.1.8). Catalysed by lipoyl synthase: AFK66_013935.
3) From the substrate of step 1: Octanoyl-[acp] => [Glycine cleavage system H]-N6-octanoyl-L-lysine. Octanoyl-[acp] + Glycine cleavage system H <=> [Glycine cleavage system H]-N6-octanoyl-L-lysine + Acyl-carrier protein (R12428, EC 2.3.1.181). Catalysed by lipoyl(octanoyl) transferase: AFK66_013925.
4) [Glycine cleavage system H]-N6-octanoyl-L-lysine => Dihydrolipoylprotein. [Glycine cleavage system H]-N6-octanoyl-L-lysine + [Fe-S] cluster scaffold protein carrying a [4Fe-4S]2+ cluster + 2 S-Adenosyl-L-methionine + 2 Reduced [2Fe-2S] ferredoxin + 8 H+ <=> Dihydrolipoylprotein + [Fe-S] cluster scaffold protein + 2 Hydrogen sulfide + 4 Fe2+ + 2 L-Methionine + 2 5'-Deoxyadenosine + 2 Oxidized [2Fe-2S] ferredoxin (R12424, EC 2.8.1.8). Catalysed by lipoyl synthase: AFK66_013935.

## Reaction sequence 20
1) L-Glutamate => gamma-L-Glutamyl-L-cysteine. ATP + L-Glutamate + L-Cysteine <=> ADP + Orthophosphate + gamma-L-Glutamyl-L-cysteine (R00894, EC 6.3.2.2). Catalysed by glutamate---cysteine ligase: AFK66_004010.
2) gamma-L-Glutamyl-L-cysteine => Glutathione. ATP + gamma-L-Glutamyl-L-cysteine + Glycine <=> ADP + Orthophosphate + Glutathione (R00497, EC 6.3.2.3). Catalysed by glutathione synthase: AFK66_003190.

## Reaction sequence 21 (genes listed for only part of it)
1) Tetrahydrofolate => 5,10-Methylenetetrahydrofolate. 5,10-Methylenetetrahydrofolate + Glycine + H2O <=> Tetrahydrofolate + L-Serine (R00945, EC 2.1.2.1). Catalysed by glycine hydroxymethyltransferase: AFK66_004515.
2) 5,10-Methylenetetrahydrofolate <=> 5,10-Methenyltetrahydrofolate. 5,10-Methylenetetrahydrofolate + NADP+ <=> 5,10-Methenyltetrahydrofolate + NADPH (R01220, EC 1.5.1.5). Catalysed by methylenetetrahydrofolate dehydrogenase (NADP+) / methenyltetrahydrofolate cyclohydrolase: AFK66_014210.
3) 5,10-Methenyltetrahydrofolate <=> 10-Formyltetrahydrofolate. 5,10-Methenyltetrahydrofolate + H2O <=> 10-Formyltetrahydrofolate + H+ (R01655, EC 3.5.4.9). Catalysed by methylenetetrahydrofolate dehydrogenase (NADP+) / methenyltetrahydrofolate cyclohydrolase: AFK66_014210.
4) 10-Formyltetrahydrofolate => Tetrahydrofolate. Reaction R00943. No gene is listed for this step.

## Further reactions
- Cob(II)yrinate a,c diamide => Adenosyl cobyrinate a,c diamide. 2 ATP + 2 Cob(II)yrinate a,c diamide + [Reduced NADPH---hemoprotein reductase] <=> 2 Triphosphate + 2 Adenosyl cobyrinate a,c diamide + [Oxidized NADPH---hemoprotein reductase] (R12184, EC 2.5.1.17). Catalysed by cob(I)alamin adenosyltransferase: AFK66_008485.
- Coproporphyrin III => Fe-coproporphyrin III. Fe-coproporphyrin III + 2 H+ <=> Coproporphyrin III + Fe2+ (R11329, EC 4.99.1.9). Catalysed by protoporphyrin/coproporphyrin ferrochelatase: AFK66_014360.
- D-Fructose 6-phosphate => D-Mannose 6-phosphate. D-Mannose 6-phosphate <=> D-Fructose 6-phosphate (R00772, EC 5.3.1.8). Catalysed by mannose-6-phosphate isomerase: AFK66_008815, AFK66_010315.
- D-Glucose 1-phosphate => UDP-glucose. UTP + D-Glucose 1-phosphate <=> Diphosphate + UDP-glucose (R00289, EC 2.7.7.9). Catalysed by UTP--glucose-1-phosphate uridylyltransferase: AFK66_006890, AFK66_008325.
- UDP-glucose => UDP-glucuronate. UDP-glucose + H2O + 2 NAD+ <=> UDP-glucuronate + 2 NADH + 2 H+ (R00286, EC 1.1.1.22). Catalysed by UDPglucose 6-dehydrogenase: AFK66_008330.
- 8-Amino-7-(carboxyamino)nonanoate => Dethiobiotin. 8-Amino-7-(carboxyamino)nonanoate + ATP <=> Dethiobiotin + ADP + Orthophosphate (R12934, EC 6.3.3.3). Catalysed by dethiobiotin synthetase: bioD.
- Chorismate => 4-Amino-4-deoxychorismate. Chorismate + L-Glutamine <=> 4-Amino-4-deoxychorismate + L-Glutamate (R01716, EC 2.6.1.85). Catalysed by para-aminobenzoate synthetase component II: AFK66_001540; para-aminobenzoate synthetase component I: pabB (AFK66_007890).
- 4-Amino-4-deoxychorismate => 4-Aminobenzoate. 4-Amino-4-deoxychorismate <=> 4-Aminobenzoate + Pyruvate (R05553, EC 4.1.3.38). Catalysed by 4-amino-4-deoxychorismate lyase: AFK66_011990.
- Phylloquinone => Phylloquinol. Phylloquinone + NADH + H+ <=> Phylloquinol + NAD+ (R03816, EC 1.6.5.2). Catalysed by NAD(P)H dehydrogenase (quinone): AFK66_008095; NAD(P)H dehydrogenase (quinone): AFK66_012390; NAD(P)H dehydrogenase (quinone): AFK66_002620.
- Heme => Heme O. Heme + H2O + trans,trans-Farnesyl diphosphate <=> Heme O + Diphosphate (R07411, EC 2.5.1.141). Catalysed by heme o synthase: AFK66_014720.
- GTP => 7,8-Dihydroneopterin 3'-triphosphate. GTP + H2O <=> 7,8-Dihydroneopterin 3'-triphosphate + Formate (R00424, EC 3.5.4.16). Catalysed by GTP cyclohydrolase IA: folE.
- 7,8-Dihydroneopterin 3'-triphosphate => 6-Pyruvoyltetrahydropterin. 7,8-Dihydroneopterin 3'-triphosphate <=> 6-Pyruvoyltetrahydropterin + Triphosphate (R04286, EC 4.2.3.12). Catalysed by 6-pyruvoyltetrahydropterin/6-carboxytetrahydropterin synthase: AFK66_003790.
- 4-Methyl-5-(2-phosphooxyethyl)thiazole + 4-Amino-5-hydroxymethyl-2-methylpyrimidine diphosphate => Thiamin monophosphate. 4-Amino-5-hydroxymethyl-2-methylpyrimidine diphosphate + 4-Methyl-5-(2-phosphooxyethyl)thiazole <=> Diphosphate + Thiamin monophosphate (R03223, EC 2.5.1.3). Catalysed by thiamine-phosphate pyrophosphorylase: AFK66_018390.
- Menaquinone => Menaquinol. Menaquinone + H+ + NADH <=> Menaquinol + NAD+ (R02964, EC 1.6.5.2). Catalysed by NAD(P)H dehydrogenase (quinone): AFK66_008095; NAD(P)H dehydrogenase (quinone): AFK66_012390; NAD(P)H dehydrogenase (quinone): AFK66_002620.
- NAD+ => NADP+. ATP + NAD+ <=> ADP + NADP+ (R00104, EC 2.7.1.23). Catalysed by NAD+ kinase: ppnK (AFK66_004190).
- Dihydrofolate <=> Folate. Dihydrofolate + NAD+ <=> Folate + NADH + H+ (R02235, EC 1.5.1.3). Catalysed by dihydrofolate reductase: folA.
- Folate => Tetrahydrofolate. Tetrahydrofolate + 2 NAD+ <=> Folate + 2 NADH + 2 H+ (R00937, EC 1.5.1.3). Catalysed by dihydrofolate reductase: folA.
- Tetrahydrofolate <=> THF-L-glutamate. ATP + Tetrahydrofolate + L-Glutamate <=> ADP + Orthophosphate + THF-L-glutamate (R00942, EC 6.3.2.17). Catalysed by dihydrofolate synthase / folylpolyglutamate synthase: AFK66_005910.
- Folate => Tetrahydrofolate. Tetrahydrofolate + 2 NADP+ <=> Folate + 2 NADPH + 2 H+ (R00940, EC 1.5.1.3). Catalysed by dihydrofolate reductase: folA.
- Dihydrofolate <=> Folate. Dihydrofolate + NADP+ <=> Folate + NADPH + H+ (R02236, EC 1.5.1.3). Catalysed by dihydrofolate reductase: folA.
- UDP-glucuronate <=> UDP-D-galacturonate (R01385, EC 5.1.3.6). Catalysed by UDP-glucuronate 4-epimerase: AFK66_008335.
- 4-Amino-5-hydroxymethyl-2-methylpyrimidine => 4-Amino-2-methyl-5-(phosphooxymethyl)pyrimidine. ATP + 4-Amino-5-hydroxymethyl-2-methylpyrimidine <=> ADP + 4-Amino-2-methyl-5-(phosphooxymethyl)pyrimidine (R03471, EC 2.7.1.49). Catalysed by hydroxymethylpyrimidine/phosphomethylpyrimidine kinase: AFK66_006690.
- 5-(2-Hydroxyethyl)-4-methylthiazole => 4-Methyl-5-(2-phosphooxyethyl)thiazole. ATP + 5-(2-Hydroxyethyl)-4-methylthiazole <=> ADP + 4-Methyl-5-(2-phosphooxyethyl)thiazole (R04448, EC 2.7.1.50). Catalysed by hydroxyethylthiazole kinase: AFK66_006685.
- Enzyme N6-(dihydrolipoyl)lysine <=> Enzyme N6-(lipoyl)lysine. Enzyme N6-(dihydrolipoyl)lysine + NAD+ <=> Enzyme N6-(lipoyl)lysine + NADH + H+ (R07618, EC 1.8.1.4). Catalysed by dihydrolipoyl dehydrogenase: AFK66_015950.
- Pyridoxal <=> Pyridoxal phosphate. ATP + Pyridoxal <=> ADP + Pyridoxal phosphate (R00174, EC 2.7.1.35). Catalysed by pyridoxine kinase: AFK66_010470.
- L-Methionine => S-Adenosyl-L-methionine. Orthophosphate + Diphosphate + S-Adenosyl-L-methionine <=> ATP + L-Methionine + H2O (R00177, EC 2.5.1.6). Catalysed by S-adenosylmethionine synthetase: AFK66_003215.
- Nicotinamide => Nicotinate. Nicotinamide + H2O <=> Nicotinate + Ammonia (R01268, EC 3.5.1.19). Catalysed by nicotinamidase/pyrazinamidase: AFK66_011320.
- Nicotinate => Nicotinate D-ribonucleotide. Nicotinate D-ribonucleotide + Diphosphate + ADP + Orthophosphate <=> Nicotinate + 5-Phospho-alpha-D-ribose 1-diphosphate + ATP + H2O + H+ (R01724, EC 6.3.4.21). Catalysed by nicotinate phosphoribosyltransferase: AFK66_012585.
- Cob(I)alamin => Cobamide coenzyme. ATP + Cob(I)alamin <=> Triphosphate + Cobamide coenzyme (R01492, EC 2.5.1.17). Catalysed by cob(I)alamin adenosyltransferase: AFK66_008485.
- Pyridoxine <=> Pyridoxine phosphate. ATP + Pyridoxine <=> ADP + Pyridoxine phosphate (R01909, EC 2.7.1.35). Catalysed by pyridoxine kinase: AFK66_010470.
- L-Cysteine => [Enzyme]-S-sulfanylcysteine. [Enzyme]-cysteine + L-Cysteine <=> [Enzyme]-S-sulfanylcysteine + L-Alanine (R07460, EC 2.8.1.7). Catalysed by cysteine desulfurase: AFK66_004565.
- Octanoic acid => [Lipoyl-carrier protein E2]-N6-octanoyl-L-lysine. ATP + Octanoic acid + Lipoyl-carrier protein E2 <=> [Lipoyl-carrier protein E2]-N6-octanoyl-L-lysine + AMP + Diphosphate (R12429, EC 6.3.1.20). Catalysed by lipoate---protein ligase: lplA (AFK66_016690).
- 7,8-Dihydrobiopterin => Tetrahydrobiopterin. Tetrahydrobiopterin + NADP+ <=> 7,8-Dihydrobiopterin + NADPH + H+ (R11765, EC 1.5.1.3). Catalysed by dihydrofolate reductase: folA.
- THF-polyglutamate <=> THF-polyglutamate. ATP + THF-polyglutamate(n) + L-Glutamate <=> ADP + Orthophosphate + THF-polyglutamate(n+1) (R04241, EC 6.3.2.17). Catalysed by dihydrofolate synthase / folylpolyglutamate synthase: AFK66_005910.

## Other genes on the map
- AFK66_017735: hypothetical protein [K24843]

This pathway is Biosynthesis of cofactors - Cronobacter malonaticus LMG 23826.
KEGG pathway cmj01240

## Modules complete in this genome
- Riboflavin biosynthesis, plants and bacteria, GTP => riboflavin/FMN/FAD (M00125)
- Tetrahydrofolate biosynthesis, GTP => THF (M00126)
- Thiamine biosynthesis, prokaryotes, AIR (+ DXP/tyrosine) => TMP/TPP (M00127)
- Adenine ribonucleotide biosynthesis, IMP => ADP,ATP (M00049)
- De novo pyrimidine biosynthesis, glutamine (+ PRPP) => UMP (M00051)
- Pyrimidine ribonucleotide biosynthesis, UMP => UDP/UTP,CDP/CTP (M00052)
- NAD biosynthesis, aspartate => quinolinate => NAD (M00115)
- Menaquinone biosynthesis, chorismate (+ polyprenyl-PP) => menaquinol (M00116)
- Ubiquinone biosynthesis, prokaryotes, chorismate (+ polyprenyl-PP) => ubiquinol (M00117)
- Glutathione biosynthesis, glutamate => glutathione (M00118)
- Pantothenate biosynthesis, valine/L-aspartate => pantothenate (M00119)
- Coenzyme A biosynthesis, pantothenate => CoA (M00120)
- Heme biosynthesis, plants and bacteria, glutamate => heme (M00121)
- Biotin biosynthesis, pimeloyl-ACP/CoA => biotin (M00123)
- Pyridoxal phosphate biosynthesis, erythrose-4P => pyridoxal-P (M00124)
- Pimeloyl-ACP biosynthesis, BioC-BioH pathway, malonyl-ACP => pimeloyl-ACP (M00572)
- Siroheme biosynthesis, glutamyl-tRNA => siroheme (M00846)
- Lipoic acid biosynthesis, plants and bacteria, octanoyl-ACP => dihydrolipoyl-E2/H (M00881)
- Molybdenum cofactor biosynthesis, GTP => molybdenum cofactor (M00880)
- Ubiquinone biosynthesis, O2-independent, prokaryotes, chorismate (+ polyprenyl-PP) => ubiquinol (M00989)
